# De Novo Triacylglycerol Biosynthesis TG(22:0/i-20:0/i-17:0) (SMP0036733, PW037635)

Organism: Homo sapiens
Category: Metabolic

## Summary
A triglyceride (TG, triacylglycerol, TAG, or triacylglyceride) is an ester derived from glycerol and three fatty acids. Triglycerides are the main constituents of body fat in humans and other animals, as well as vegetable fat. They are also present in the blood to enable the bidirectional transference of adipose fat and blood glucose from the liver, and are a major component of human skin oils. (Wikipedia) De novo biosynthesis of triglycerides is also known as the phosphatidic acid pathway, and it is mainly associated with the liver and adipose tissue. All membrane-localized enzymes are coloured dark green in the image. First, dihydroxyacetone phosphate (or glycerone phosphate) from glycolysis is used by the cytosolic enzyme glycerol-3-phosphate dehydrogenase [NAD(+)] to synthesize sn-glycerol 3-phosphate. Second, the mitochondrial outer membrane enzyme glycerol-3-phosphate acyltransferase esterifies an acyl-group to the sn-1 position of sn-glycerol 3-phosphate to form 1-acyl-sn-glycerol 3-phosphate (lysophosphatidic acid or LPA). The next three steps are localized to the endoplasmic reticulum membrane. The enzyme 1-acyl-sn-glycerol-3-phosphate acyltransferase converts LPA into phosphatidic acid (1,2-diacyl-sn-glycerol 3-phosphate) by esterifying an acyl-group to the sn-2 position of the glycerol backbone. Next, magnesium-dependent phosphatidate phosphatase catalyzes the conversion of phosphatidic acid into diacylglycerol. Last, the enzyme diacylglycerol O-acyltransferase synthesizes triacylglycerol from diacylglycerol and a fatty acyl-CoA.

## Reactions and transport
1. NADH + Dihydroxyacetone phosphate + Hydrogen Ion => NAD + Glycerol 3-phosphate; catalysed by Glycerol-3-phosphate dehydrogenase [NAD(+)], cytoplasmic (GPD1)
2. Docosanoyl-CoA + Glycerol 3-phosphate => Coenzyme A + LPA(22:0/0:0); catalysed by Glycerol-3-phosphate acyltransferase 1, mitochondrial (GPAM)
3. Isoeicosanoyl-CoA + LPA(22:0/0:0) => Coenzyme A + PA(22:0/i-20:0); catalysed by 1-acyl-sn-glycerol-3-phosphate acyltransferase alpha (AGPAT1)
4. Water + PA(22:0/i-20:0) => DG(22:0/i-20:0/0:0) + Phosphate; catalysed by Phosphatidate phosphatase LPIN1 (LPIN1)
5. Isoheptadecanoyl-CoA + DG(22:0/i-20:0/0:0) => Coenzyme A + TG(22:0/i-20:0/i-17:0); catalysed by Diacylglycerol O-acyltransferase 1 (DGAT1)

## Linked pathways
Glycolysis via Dihydroxyacetone phosphate

## Proteins
Glycerol-3-phosphate acyltransferase 1, mitochondrial (GPAM, Q9HCL2); Glycerol-3-phosphate dehydrogenase [NAD(+)], cytoplasmic (GPD1, P21695); 1-acyl-sn-glycerol-3-phosphate acyltransferase alpha (AGPAT1, Q99943); Diacylglycerol O-acyltransferase 1 (DGAT1, O75907); Phosphatidate phosphatase LPIN1 (LPIN1, Q14693)

## Metabolites
Coenzyme A; DG(22:0/i-20:0/0:0); Dihydroxyacetone phosphate; Docosanoyl-CoA; Glycerol 3-phosphate; Hydrogen Ion; Isoeicosanoyl-CoA; Isoheptadecanoyl-CoA; LPA(22:0/0:0); NAD; NADH; PA(22:0/i-20:0); Phosphate; TG(22:0/i-20:0/i-17:0); Water

## References
PMID 18238778, PMID 21873652, PMID 16214399, PMID 8944226, PMID 24549054, PMID 7772607, PMID 14702039, PMID 17974005